phaeogem Ectocarpus sp6 SP: D-myo-inositol (1,3,4)-trisphosphate biosynthesis
Organism: Ectocarpus
3 reactions and 10 genes.

- D-myo-inositol (1,4,5)-trisphosphate + ATP → H+ + D-myo-inositol (1,3,4,5)-tetrakisphosphate + ADP in the cytosol. inositol-1,4,5-trisphosphate 3-kinase, encoded by Ecto_sp6_S_contig21_6476_1.
- D-myo-inositol (1,3,4,5)-tetrakisphosphate + H2O → D-myo-inositol (1,4,5)-trisphosphate + phosphate in the cytosol. D-myo-Inositol 1,3,4,5-tetrakisphosphate 3-phosphohydrolase, encoded by (Ecto_sp6_S_contig118_1855_1) or (Ecto_sp6_S_contig29_8623_1 and Ecto_sp6_S_contig58_14410_1) or (Ecto_sp6_S_contig112_1553_1) or (Ecto_sp6_S_contig29_8623_1).
- D-myo-inositol (1,3,4,5)-tetrakisphosphate + H2O → D-myo-inositol (1,3,4)-trisphosphate + phosphate in the cytosol. inositol-1,3,4,5-tetrakisphosphate 5-phosphatase, encoded by (Ecto_sp6_S_contig6_14647_1) or (Ecto_sp6_S_contig3_9101_1) or (Ecto_sp6_S_contig76_16750_1) or (Ecto_sp6_S_contig69_15798_1) or (Ecto_sp6_S_contig104_956_1).